Ruminococcus torques ATCC 27756 (cgj-tang/MAMBO_MCMC_run): Starch and sucrose metabolism
Organism: [Ruminococcus] torques ATCC 27756
5 reactions and 4 genes.
The model file names no subsystems; reactions are grouped by the subsystem or pathway that their identifiers have in BiGG, VMH, KEGG or MetaCyc, so a group may be only a fragment of its pathway.

- Dextrin + 5 Water → 6 D-glucose in the cytosol. Maltodextrin glucosidase (dextrin) (EC 3.2.1.20), encoded by 0000000.0.peg.769 [g154].
- Glycogen + proton + hydrogenphosphate ⇌ D-Glucose 1-phosphate + glycogen(n-1) in the cytosol. Glycogen phosphorylase (EC 2.4.1.1), encoded by 0000000.0.peg.1537 [g229] or 0000000.0.peg.1823 [g230].
- Water + Isomaltose, Brachiose → 2 D-glucose in the cytosol. Isomaltose 6-alpha-D-glucanohydrolase (EC 3.2.1.10), encoded by 0000000.0.peg.769 [g154].
- Water + Maltose → 2 D-glucose in the cytosol. alpha-glucosidase (EC 3.2.1.20), encoded by 0000000.0.peg.2125 [g314] or 0000000.0.peg.769 [g154].
- Water + Maltose 6-phosphate → D-Glucose 6-phosphate + D-glucose in the cytosol. maltose-6-phosphate hydrolase (EC 3.2.1.122), no gene assigned.

Genes: 0000000.0.peg.769, 0000000.0.peg.1537, 0000000.0.peg.1823, 0000000.0.peg.2125